214851.71 (emmamglass/ProbioticsAndWomensHealth): Pentose and glucuronate interconversions
Organism: Subdoligranulum variabile
16 reactions and 20 genes.
The model file names no subsystems; reactions are grouped by the subsystem or pathway that their identifiers have in BiGG, VMH, KEGG or MetaCyc, so a group may be only a fragment of its pathway.
Identifiers like lua:D4A81_07135 are KEGG genes, often of other species, which seem to stand in for this genome's matching genes.

- D-Mannonate → 2-keto-3-deoxygluconate + H2O in the cytosol. D-mannonate hydro-lyase (EC 4.2.1.8), encoded by lua:D4A81_07135 or capr:EQM14_02555 or fpr:FP2_24760.
- D-Mannonate + NAD ⇌ D-Fructuronate + NADH + H+ in the cytosol. D-Mannonate:NAD+ 5-oxidoreductase (EC 1.1.1.57), encoded by blau:DQQ01_04340 or csh:Closa_1622.
- beta-D-Glucuronic acid ⇌ D-Fructuronate in the cytosol. D-glucuronate aldose-ketose-isomerase (EC 5.3.1.12), encoded by fpr:FP2_23370.
- alpha-L-Arabinose ⇌ L-Ribulose in the cytosol. L-Arabinose aldose-ketose-isomerase (EC 5.3.1.4), encoded by ruk:A4V00_10890 or sele:ADJ74_03780 or anr:Ana3638_05545.
- ATP + L-Ribulose ⇌ L-ribulose-5-phosphate + ADP + H+ in the cytosol. ATP:L-ribulose 5-phosphotransferase (EC 2.7.1.16), encoded by lpl:lp_3556.
- L-ribulose-5-phosphate ⇌ D-Xylulose5-phosphate in the cytosol. L-ribulose-5-phosphate 4-epimerase (EC 5.1.3.4), encoded by bprl:CL2_09400.
- D-Lyxulose + ATP ⇌ ADP + H+ + D-Xylulose5-phosphate in the cytosol. Xylulokinase (EC 2.7.1.17), encoded by blau:DQQ01_12985 or rto:RTO_31790.
- alpha-D-Xylose ⇌ D-Lyxulose in the cytosol. D-xylose aldose-ketose-isomerase (EC 5.3.1.5), encoded by lacy:A4V08_06000.
- Xylitol + NAD ⇌ NADH + H+ + D-Lyxulose in the cytosol. 2,3-cis-polyol(DPN) dehydrogenase (C3-5) (EC 1.1.1.9), encoded by lpav:PLANPX_5449.
- beta-D-Xylose + NADP ⇌ D-Xylonolactone + NADPH + H+ in the cytosol. D-xylose:NADP+ 1-oxidoreductase (EC 1.1.1.179), encoded by pkb:B4V02_20495.
- alpha-D-Ribulose + ATP ⇌ ADP + H+ + D-Ribulose5-phosphate in the cytosol. ATP:D-ribulose 5-phosphotransferase (EC 2.7.1.16), encoded by lpl:lp_3556.
- L-Lyxulose + ATP ⇌ ADP + H+ + L-Xylulose 1-phosphate in the cytosol. Atp:L-Xylulose 1-Phosphotransferase (EC 2.7.1.5), encoded by aeq:AEQU_1928.
- L-Xylulose 1-phosphate ⇌ Glycolaldehyde + Glycerone-phosphate in the cytosol. L-Xylulose 1-Phosphate Glycolaldehyde-Lyase (Glycerone-Phosphate-Forming) (EC 4.1.2.19), encoded by fpa:FPR_25510.
- 2-Dehydro-3-deoxy-D-xylonate ⇌ Pyruvate + Glycolaldehyde in the cytosol. 2-Dehydro-3-Deoxy-D-Pentonate Glycolaldehyde-Lyase (Pyruvate-Forming) (EC 4.1.2.28), encoded by lrs:PX52LOC_00995.
- galacturonate ⇌ D-Tagaturonate in the cytosol. D-Galacturonate aldose-ketose-isomerase (EC 5.3.1.12), encoded by fpr:FP2_23370.
- 2,5-Dioxopentanoate + H2O + NADP ⇌ NADPH + 2-Oxoglutarate + 2 H+ in the cytosol. 2,5-dioxopentanoate:NADP+ 5-oxidoreductase (EC 1.2.1.26, 1.2.1.3), encoded by cct:CC1_31970.

Genes: lua:D4A81_07135, capr:EQM14_02555, fpr:FP2_24760, blau:DQQ01_04340, csh:Closa_1622, bprl:CL2_09400, blau:DQQ01_12985, rto:RTO_31790, ruk:A4V00_10890, sele:ADJ74_03780, anr:Ana3638_05545, lacy:A4V08_06000, fpa:FPR_25510, pkb:B4V02_20495, lpl:lp_3556, aeq:AEQU_1928, lpav:PLANPX_5449, fpr:FP2_23370, lrs:PX52LOC_00995, cct:CC1_31970